One subsystem of HS_578T (SysBioChalmers/EnzymeConstrained_humanModels), a genome-scale metabolic model of Homo sapiens: 30 reactions and 33 genes.

1. HMR_0712, EC 1.1.1.42
   isocitrate + NADP+ -> AKG + CO2 + NADPH  (peroxisome)
   Genes: IDH1 or IDH2
   Evidence: PMID 15173171, 10521434

2. HMR_3992, EC 1.6.2.2
   2 ferricytochrome B5 + NADH <-> 2 ferrocytochrome B5 + H+ + NAD+  (cytosol)
   Genes: CYB5R4 or CYB5R3 or CYB5R1 or CYB5R2 or CYB5R5
   Evidence: PMID 2500149, 6841358, 7294831, 8143727

3. HMR_4263, EC 3.6.1.22
   H2O + NAD+ -> AMP + 2 H+ + nicotinamide D-ribonucleotide  (cytosol)
   Genes: NUDT12

4. HMR_4262, EC 2.4.2.12
   nicotinamide D-ribonucleotide + PPi <-> H+ + nicotinamide + PRPP  (cytosol)
   Genes: NAMPT
   Evidence: PMID 12555668, 1443581, 14612543, 4344987, 6176238

5. HMR_7676, EC 2.1.1.1
   nicotinamide + SAM -> 1-methylnicotinamide + SAH  (cytosol)
   Genes: NNMT

6. HMR_8791, EC 2.4.2.1
   H+ + nicotinamide + ribose-1-phosphate <-> nicotinamide ribonucleoside + Pi  (cytosol)
   Genes: PNP

7. HMR_4265, EC 2.7.1.22
   ATP + nicotinamide ribonucleoside -> ADP + H+ + nicotinamide D-ribonucleotide  (cytosol)
   Genes: NMRK1

8. HMR_4264, EC 3.1.3.5
   H2O + nicotinamide D-ribonucleotide -> nicotinamide ribonucleoside + Pi  (cytosol)
   Genes: NT5C2 or NT5C3A or NT5C or NT5E or NT5C3B or NT5M

9. Nicotinamide-Nucleotide Adenylyltransferase, EC 2.7.4.6
   ATP + H+ + nicotinamide D-ribonucleotide -> NAD+ + PPi  (cytosol)
   Genes: NMNAT2

10. HMR_4251, EC 2.4.2.19
   2 H+ + PRPP + quinolinate -> CO2 + nicotinate ribonucleotide + PPi  (cytosol)
   Genes: QPRT
   Evidence: PMID 17868694

11. HMR_4252, EC 3.1.3.5
   H2O + nicotinate ribonucleotide -> nicotinate D-ribonucleoside + Pi  (cytosol)
   Genes: NT5C2 or NT5C3A or NT5C or NT5E or NT5C3B or RBAK or NT5M
   Evidence: PMID 11690631, 17405878, 6284244, 7999131

12. HMR_4253
   ATP + nicotinate D-ribonucleoside -> ADP + H+ + nicotinate ribonucleotide  (cytosol)
   Genes: NMRK1

13. HMR_4254, EC 2.4.2.11
   H+ + nicotinate + PRPP <-> nicotinate ribonucleotide + PPi  (cytosol)
   Genes: NAPRT
   Evidence: PMID 17604275

14. HMR_4257, EC 2.7.7.1, 2.7.7.18
   ATP + H+ + nicotinate ribonucleotide <-> deamido-NAD + PPi  (cytosol)
   Genes: NMNAT2 or NMNAT1

15. HMR_4255, EC 3.6.1.22, 3.6.1.9
   deamido-NAD + H2O -> AMP + 2 H+ + nicotinate ribonucleotide  (cytosol)
   Genes: NUDT12 or ENPP1
   Evidence: PMID 11579996, 11946484

16. HMR_4260, EC 6.3.5.1
   ATP + deamido-NAD + glutamine + H2O -> AMP + glutamate + H+ + NAD+ + PPi  (cytosol)
   Genes: NADSYN1
   Evidence: PMID 11947665, 12547821, 2107886

17. HMR_4261, EC 6.3.5.1
   ATP + deamido-NAD + NH3 -> AMP + NAD+ + PPi  (cytosol)
   Genes: NADSYN1

18. HMR_4662, EC 2.4.2.1
   nicotinate D-ribonucleoside + Pi -> H+ + nicotinate + ribose-1-phosphate  (cytosol)
   Genes: PNP
   Evidence: PMID 2301, 37803

19. HMR_4267, EC 2.7.7.1
   ATP + H+ + nicotinamide D-ribonucleotide -> NAD+ + PPi  (mitochondria)
   Genes: NMNAT2 or NMNAT1

20. HMR_4269, EC 2.7.1.23
   ATP + NAD+ -> ADP + H+ + NADP+  (cytosol)
   Genes: NADK or NADK2
   Evidence: PMID 11594753

21. HMR_4270, EC 3.1.3.2
   H2O + NADP+ -> NAD+ + Pi  (cytosol)
   Genes: ACP5 or ACP1 or PXYLP1 or ACP6

22. HMR_4276, EC 2.7.7.1
   ATP + H+ + nicotinate ribonucleotide <-> deamido-NAD + PPi  (nucleus)
   Genes: NMNAT1

23. HMR_4278, EC 6.3.5.1
   ATP + deamido-NAD + NH3 -> AMP + NAD+ + PPi  (nucleus)
   Genes: NADSYN1

24. HMR_7142, EC 3.2.2.5
   H2O + NAD+ -> ADP-ribose + H+ + nicotinamide  (extracellular)
   Genes: BST1

25. HMR_7143, EC 3.2.2.5
   H2O + NAD+ -> ADP-ribose + H+ + nicotinamide  (cytosol)
   Genes: BST1

26. HMR_7623, EC 2.4.2.31
   [protein]-L-arginine + NAD+ -> [protein]-omega-N-(ADP-D-ribosyl)-L-arginine + H+ + nicotinamide  (cytosol)
   Genes: SIRT6

27. HMR_7625, EC 2.4.2.31
   [protein]-L-arginine + H2O + NAD+ -> [protein] + H+ + N(omega)-(ADP-D-ribosyl)-L-arginine + nicotinamide  (cytosol)
   Genes: SIRT6

28. HMR_7627, EC 3.2.2.5
   H2O + NADP+ -> ADP-ribose-2-phosphate + H+ + nicotinamide  (cytosol)
   Genes: BST1

29. HMR_8788, EC 3.2.2.5
   H2O + NADP+ -> ADP-ribose-2-phosphate + H+ + nicotinamide  (extracellular)
   Genes: BST1

30. HMR_8790, EC 2.7.7.1
   ATP + H+ + nicotinamide D-ribonucleotide -> NAD+ + PPi  (nucleus)
   Genes: NMNAT1

Subsystem: Nicotinate and nicotinamide metabolism